One subsystem of AGORA2 Escherichia coli 101 1, a genome-scale metabolic model of Escherichia coli 101 1, version 2.01: 11 reactions and 23 genes.

1. Alanyl Aminopeptidase (Cys-Gly), EC 3.4.11.1, 3.4.11.2, 3.4.11.23, 3.4.13.-, 3.4.13.18
   L-cysteinylglycine + H2O -> L-cysteine + Glycine  (cytosol)
   Genes: (EC1011_RS19020 or WP_001018194.1) or EC1011_RS11860 or EC1011_RS24305 or EC1011_RS16985 or EC1011_RS14025 or EC1011_RS15270 or EC1011_RS10775 or (EC1011_RS15270 or EC1011_RS11465)

2. Gamma-Glutamylcysteine Synthetase, EC 6.3.2.2
   ATP + L-cysteine + L-glutamate -> ADP + gamma-L-Glutamyl-L-cysteine + H+ + phosphate  (cytosol)
   Genes: WP_000611804.1 or EC1011_RS20540 or WP_001130657.1

3. Glutathione Synthetase, EC 6.3.2.3
   ATP + gamma-L-Glutamyl-L-cysteine + Glycine -> ADP + Reduced glutathione + H+ + phosphate  (cytosol)
   Genes: EC1011_RS06660 or WP_000593260.1

4. Glutathione: 15-HPETE oxidoreductase
   15(S)-HPETE(1-) + 2 Reduced glutathione <-> Oxidized glutathione + H2O + (15S)-15-Hydroxy-5,8,11-cis-13-trans-eicosatetraenoate  (cytosol)
   Genes: EC1011_RS15750 or WP_001154168.1

5. glutathione disulfide reductase, EC 1.8.1.7
   2 Reduced glutathione + NADP+ <-> Oxidized glutathione + H+ + NADPH  (cytosol)
   Genes: EC1011_RS01500 or WP_000160808.1

6. Glutathione Peroxidase, EC 1.11.1.9
   2 Reduced glutathione + Hydrogen peroxide -> Oxidized glutathione + 2 H2O  (cytosol)
   Genes: (EC1011_RS15750 or WP_001154168.1) or (WP_001154168.1 or EC1011_RS15750)

7. 5-Oxoproline Amidohydrolase (ATP-Hydrolysing) (Ir), EC 3.5.2.9
   5-oxoprolinate + ATP + 2 H2O -> ADP + L-glutamate + H+ + phosphate  (cytosol)
   Genes: WP_000105561.1 or EC1011_RS06715

8. (5-Glutamyl)-peptide:amino-acid 5-glutamyltransferase, EC 2.3.2.2
   L-3-Cyanoalanine + L-glutamate + H+ <-> gamma-Glutamyl-beta-cyanoalanine + H2O  (cytosol)
   Genes: WP_000595071.1 or EC1011_RS01785

9. (5-Glutamyl)-peptide:amino-acid 5-glutamyltransferase, EC 2.3.2.2
   L-3-Cyanoalanine + L-glutamate + 2 H+ -> gamma-Glutamyl-3-aminopropiononitrile + CO2 + H2O  (cytosol)
   Genes: WP_000595071.1 or EC1011_RS01785

10. Gamma-glutamyltransferase, EC 2.3.2.2
   L-cysteinylglycine + L-glutamate -> Reduced glutathione + H2O  (cytosol)
   Genes: WP_000595071.1 or EC1011_RS01785

11. trypanothione:hydroperoxide oxidoreductase
   N1,N8-Bis(glutathionyl)spermidine + Hydroperoxide <-> H2O + ROH + Trypanothione disulfide  (cytosol)
   Genes: WP_001068682.1

Subsystem: Glutathione metabolism